AGORA 1.03 Lachnospiraceae bacterium sp. 8_1_57FAA: Vitamin B2 metabolism
Organism: Lachnospiraceae bacterium sp. 8_1_57FAA
10 reactions and 8 genes.

- D-ribulose 5-phosphate(2-) => 3,4-dihydroxy-2-butanone 4-phosphate + Formate + proton in the cytosol. 3,4-Dihydroxy-2-butanone-4-phosphate synthase (EC 4.1.99.12), encoded by 665951.3.peg.1551.
- 4-(1-D-Ribitylamino)-5-aminouracil + 3,4-dihydroxy-2-butanone 4-phosphate => 6,7-Dimethyl-8-(1-D-ribityl)lumazine + 2 Water + hydrogenphosphate in the cytosol. riboflavin synthase (EC 2.5.1.78, 2.5.1.9), encoded by 665951.3.peg.1550.
- 2 6,7-Dimethyl-8-(1-D-ribityl)lumazine => 4-(1-D-Ribitylamino)-5-aminouracil + Riboflavin in the cytosol. riboflavin synthase (EC 2.5.1.9), encoded by 665951.3.peg.1552.
- ATP + Riboflavin => ADP + FMN + proton in the cytosol. Riboflavin Kinase (EC 2.7.1.26), encoded by 665951.3.peg.239.
- ATP + FMN + proton => Flavin adenine dinucleotide oxidized + Diphosphate in the cytosol. FMN Adenylyltransferase (EC 2.7.7.2), encoded by 665951.3.peg.239.
- GTP + 3 Water => 2,5-Diamino-6-hydroxy-4-(5-phosphoribosylamino)-pyrimidine + Formate + 2 proton + Diphosphate in the cytosol. GTP cyclohydrolase II, encoded by 665951.3.peg.1551.
- 2,5-Diamino-6-hydroxy-4-(5-phosphoribosylamino)-pyrimidine + Water + proton => 5-Amino-6-(5-phosphoribosylamino)uracil + Ammonium in the cytosol. diaminohydroxyphosphoribosylaminopyrimidine deaminase, encoded by 665951.3.peg.1553.
- 5-Amino-6-(5-phosphoribosylamino)uracil + proton + Nicotinamide adenine dinucleotide phosphate - reduced => 5-Amino-6-(5-phosphoribitylamino)uracil + Nicotinamide adenine dinucleotide phosphate in the cytosol. 5-amino-6-(5-phosphoribosylamino)uracil reductase (EC 1.1.1.193), encoded by 665951.3.peg.1553.
- 5-Amino-6-(5-phosphoribitylamino)uracil + Water => 4-(1-D-Ribitylamino)-5-aminouracil + hydrogenphosphate in the cytosol. pyrimidine phosphatase (EC 3.1.3.-, 3.1.3.104), no gene assigned.
- ATP + GTP => AMP + Guanosine 3-diphosphate 5-triphosphate + proton in the cytosol. GTP diphosphokinase (EC 2.7.6.5), encoded by 665951.3.peg.1755 or 665951.3.peg.2086 or 665951.3.peg.2277.

Genes: 665951.3.peg.1553, 665951.3.peg.1551, 665951.3.peg.239, 665951.3.peg.1755, 665951.3.peg.2086, 665951.3.peg.2277, 665951.3.peg.1550, 665951.3.peg.1552